AGORA2 Staphylococcus aureus subsp aureus TCH70: Vitamin B6 metabolism
Organism: Staphylococcus aureus subsp aureus TCH70
3 reactions and 4 genes.

reaction | equation | compartment | EC | gene rule | PMID
4HTHRS: 4-Hydroxy-L-threonine synthase | H2O + O-Phospho-4-hydroxy-L-threonine => 4-Hydroxy-L-threonine + phosphate | cytosol | 4.2.3.1 | HMPREF0773_RS23445 | -
PERD: Erythronate 4-phosphate (4per) dehydrogenase | 4-Phospho-D-erythronate + NAD+ <=> H+ + NADH + 2-Oxo-3-hydroxy-4-phosphobutanoate | cytosol | 1.1.1.290 | 548475.3.708_4.peg | -
PLPS: Pyridoxine biosynthesis glutamine amidotransferase | Glyceraldehyde 3-phosphate + L-glutamine + D-ribulose 5-phosphate(2-) => L-glutamate + 3 H2O + H+ + phosphate + Pyridoxal 5-phosphate | cytosol | 2.4.2.- | HMPREF0773_RS27070 or HMPREF0773_RS27075 | -

Genes: HMPREF0773_RS23445, 548475.3.708_4.peg, HMPREF0773_RS27070, HMPREF0773_RS27075